Glutathione metabolism in Rickettsia typhi (strain ATCC VR-144 / Wilmington)
Subsystem of Path2Models BMID000000140725, a genome-scale metabolic model of Rickettsia typhi (strain ATCC VR-144 / Wilmington). It holds 4 reactions and 3 genes.
The model assigns no subsystems; reactions are grouped by the KEGG pathway of their KEGG reaction, so a group may be only a fragment of its pathway. Arrows are two-way because the pipeline did not curate directions.

1. Isocitrate:NADP+ oxidoreductase (decarboxylating), EC 1.1.1.42
   CO(2) + 2-oxoglutarate + NADPH <-> NADP(+) + isocitrate(3-)  (intracellular)
   Genes: RT0256

2. RX:glutathione R-transferase, EC 2.5.1.18
   hexyl group + R-S-Glutathione <-> glutathione + RX  (intracellular)
   Genes: RT0476

3. L-cysteinylglycine dipeptidase, EC 3.4.11.1, 3.4.11.2, 3.4.11.23, 3.4.13.-, 3.4.13.18, 3.4.13.3
   H2O + L-cysteinylglycine <-> glycine + L-cysteine zwitterion  (intracellular)
   Genes: RT0131

4. R04951, EC 3.4.11.1, 3.4.11.2, 3.4.11.23, 3.4.13.-
   H2O + R-S-Cysteinylglycine <-> S-alkyl-L-cysteine + glycine  (intracellular)
   Genes: RT0131